Path2Models BMID000000140488: Synthesis and degradation of ketone bodies
Organism: Rickettsia typhi str. TH1527
1 reaction and 1 gene.
The model assigns no subsystems; reactions are grouped by the KEGG pathway of their KEGG reaction, so a group may be only a fragment of its pathway. Arrows are two-way because the pipeline did not curate directions.

- CoA + acetoacetyl-CoA(4-) ⇌ 2 acetyl-CoA(4-) in the intracellular. Acetyl-CoA:acetyl-CoA C-acetyltransferase (EC 2.3.1.16, 2.3.1.9), encoded by RTTH1527_03470. KEGG R00238.